# De Novo Triacylglycerol Biosynthesis TG(18:1(11Z)/22:4(7Z,10Z,13Z,16Z)/18:3(6Z,9Z,12Z)) (SMP0154898)

Organism: Bos taurus
Category: Metabolite Pathway / Metabolic
Propagated by homology from SMP0022000

## Summary
A triglyceride (TG, triacylglycerol, TAG, or triacylglyceride) is an ester derived from glycerol and three fatty acids. Triglycerides are the main constituents of body fat in humans and other animals, as well as vegetable fat. They are also present in the blood to enable the bidirectional transference of adipose fat and blood glucose from the liver, and are a major component of human skin oils. (Wikipedia) De novo biosynthesis of triglycerides is also known as the phosphatidic acid pathway, and it is mainly associated with the liver and adipose tissue. All membrane-localized enzymes are coloured dark green in the image. First, dihydroxyacetone phosphate (or glycerone phosphate) from glycolysis is used by the cytosolic enzyme glycerol-3-phosphate dehydrogenase [NAD(+)] to synthesize sn-glycerol 3-phosphate. Second, the mitochondrial outer membrane enzyme glycerol-3-phosphate acyltransferase esterifies an acyl-group to the sn-1 position of sn-glycerol 3-phosphate to form 1-acyl-sn-glycerol 3-phosphate (lysophosphatidic acid or LPA). The next three steps are localized to the endoplasmic reticulum membrane. The enzyme 1-acyl-sn-glycerol-3-phosphate acyltransferase converts LPA into phosphatidic acid (1,2-diacyl-sn-glycerol 3-phosphate) by esterifying an acyl-group to the sn-2 position of the glycerol backbone. Next, magnesium-dependent phosphatidate phosphatase catalyzes the conversion of phosphatidic acid into diacylglycerol. Last, the enzyme diacylglycerol O-acyltransferase synthesizes triacylglycerol from diacylglycerol and a fatty acyl-CoA.

## Reactions among these elements
1. Dihydroxyacetone phosphate + NADH => Glycerol 3-phosphate + NAD; catalysed by Glycerol-3-phosphate dehydrogenase [NAD(+)], cytoplasmic (GPD1)
2. cis-Vaccenoyl-CoA + Glycerol 3-phosphate => Coenzyme A + LysoPA(18:1(11Z)/0:0); catalysed by Glycerol-3-phosphate acyltransferase (GNPAT), glycerol-3-phosphate acyltransferase
3. LysoPA(18:1(11Z)/0:0) + Adrenoyl-CoA => Coenzyme A + PA(18:1(11Z)/22:4(7Z,10Z,13Z,16Z)); catalysed by 1-Acyl-sn-glycerol-3-phosphate acyltransferase (AGPAT1)
4. PA(18:1(11Z)/22:4(7Z,10Z,13Z,16Z)) + Water => DG(18:1(11Z)/22:4(7Z,10Z,13Z,16Z)/0:0) + Phosphate; catalysed by Phosphatidate phosphatase
5. DG(18:1(11Z)/22:4(7Z,10Z,13Z,16Z)/0:0) + γ-Linolenoyl-CoA => TG(18:1(11Z)/22:4(7Z,10Z,13Z,16Z)/18:3(6Z,9Z,12Z)) + Coenzyme A; catalysed by Diacylglycerol O-acyltransferase

## Proteins
Glycerol-3-phosphate dehydrogenase [NAD(+)], cytoplasmic (GPD1, Q5EA88)

## Metabolites
Adrenoyl-CoA; cis-Vaccenoyl-CoA; Coenzyme A; DG(18:1(11Z)/22:4(7Z,10Z,13Z,16Z)/0:0); Dihydroxyacetone phosphate; Glycerol 3-phosphate; Hydrogen Ion; LysoPA(18:1(11Z)/0:0); NAD; NADH; PA(18:1(11Z)/22:4(7Z,10Z,13Z,16Z)); Phosphate; TG(18:1(11Z)/22:4(7Z,10Z,13Z,16Z)/18:3(6Z,9Z,12Z)); Water; γ-Linolenoyl-CoA

## References
PMID 16305752, PMID 16276094, PMID 11860120, PMID 19393038, PMID 11827942, PMID 12077321